Methionine Metabolism in an organism or community that the file does not name
Subsystem of iCV675 (Cecilio8422/iHol_GSMM), a genome-scale metabolic model of an organism or community that the file does not name. It holds 11 reactions and 10 genes.

- S-Adenosyl-L-homocysteine + H2O => Adenine + L-Homocysteine in the boundary. adenosylhomocysteinase (EC 3.3.1.1), encoded by RBRH_02726.
- 5-Methyltetrahydrofolate + L-Homocysteine => H+ + L-Methionine + 5,6,7,8-Tetrahydrofolate in the boundary. methionine synthase (EC 2.1.1.13), encoded by RBRH_01971 or RBRH_02239 or RBRH_00010.
- ATP + H2O + L-Methionine => S-Adenosyl-L-methionine + Phosphate + Diphosphate in the boundary. methionine adenosyltransferase (EC 2.5.1.6), encoded by RBRH_03427.
- Hydrogen peroxide + L-Methionine => H2O + L-Methionine Sulfoxide in the boundary. methionine oxidation (spontaneous), spontaneous (no gene).
- Hydrogen peroxide + L-Methionine => H2O + L-methionine-R-sulfoxide in the boundary. methionine oxidation 2 (spontaneous), spontaneous (no gene).
- S-Adenosyl-L-homocysteine + H2O => Adenine + S-Ribosyl-L-homocysteine in the boundary. S-adenosylhomocysteine nucleosidase (EC 3.2.2.9), encoded by RBRH_02988.
- Acetyl-CoA + L-Homoserine => Acetyl Homoserine + CoA in the boundary. Homoserine O-acetyltransferase (EC 2.3.1.31), encoded by RBRH_00994 or RBRH_04081.
- Acetyl Homoserine + Hydrogen sulfide => Acetate + H+ + L-Homocysteine in the boundary. O-acetyl-L-homoserine sulfhydrolase (EC 2.5.1.49), encoded by RBRH_00193.
- L-Cystathionine + H2O => L-Homocysteine + Ammonium + Pyruvate in the boundary. cystathionine b-lyase (EC 4.4.1.8), encoded by RBRH_03704.
- 4,5-dihydroxy-2,3-pentanedione => (2R,4S)-2-methyl-2,4-dihydroxydihydrofuran-3-one in the boundary. 4,5-dihydroxy-2,3-pentanedione cyclization (spontaneous), spontaneous (no gene).
- H2O + (2R,4S)-2-methyl-2,4-dihydroxydihydrofuran-3-one => (2R,4S)-2-methyl-2,3,3,4-tetrahydroxytetrahydrofuran in the boundary. (2R,4S)-2-methyl-2,3,3,4-tetrahydroxytetrahydrofuran synthesis (spontaneous), spontaneous (no gene).